Path2Models BMID000000141216: C5-Branched dibasic acid metabolism
Organism: Sulfurimonas denitrificans (strain ATCC 33889 / DSM 1251)
5 reactions and 9 genes.
The model assigns no subsystems; reactions are grouped by the KEGG pathway of their KEGG reaction, so a group may be only a fragment of its pathway. Arrows are two-way because the pipeline did not curate directions.

1. R03898 (MNXR15483_i), EC 4.2.1.35
   H2O + citraconate(2-) ⇌ D-erythro-3-methylmalate(2-)  (intracellular)
   Genes: Suden_1102 or Suden_2017

2. (2R,3S)-3-methylmalate:NAD+ oxidoreductase (MNXR14719_i), EC 1.1.1.85, 1.1.1.n5
   NADH(2-) + CO(2) + 2-oxobutanoate ⇌ D-erythro-3-methylmalate(2-) + NAD(+)  (intracellular)
   Genes: Suden_1101

3. (R)-2-Methylmalate hydro-lyase (MNXR7636_i), EC 4.2.1.35
   H2O + citraconate(2-) ⇌ D-citramalate(2-)  (intracellular)
   Genes: Suden_1102 or Suden_2017

4. pyruvate:pyruvate acetaldehydetransferase (decarboxylating) (MNXR392_i), EC 2.2.1.6, 4.1.3.18
   H(+) + 2 pyruvate ⇌ CO(2) + 2-acetyllactate  (intracellular)
   Genes: Suden_1140 or Suden_1141 or MetaCyc_GH9P_1184_MONOMER or MetaCyc_GH9P_1185_MONOMER

5. Itaconate:CoA ligase (ADP-forming) (MNXR3139_i), EC 6.2.1.5
   CoA + itaconate(2-) + ATP ⇌ itaconyl-CoA(5-) + ADP + phosphate  (intracellular)
   Genes: Suden_1050 or Suden_1051

Genes: Suden_1102, Suden_2017, Suden_1101, Suden_1140, Suden_1141, MetaCyc_GH9P_1184_MONOMER, MetaCyc_GH9P_1185_MONOMER, Suden_1050, Suden_1051